Cardiolipin Biosynthesis CL(8:0/a-17:0/19:0/i-21:0) (PW576434)

Organism: Bos taurus
Category: Metabolic
Propagated by homology from PW371684

Summary
Cardiolipin (CL) is an important component of the inner mitochondrial membrane where it constitutes about 20% of the total lipid composition. It is essential for the optimal function of numerous enzymes that are involved in mitochondrial energy metabolism (Wikipedia). Cardiolipin biosynthesis occurs mainly in the mitochondria, but there also exists an alternative synthesis route for CDP-diacylglycerol that takes place in the endoplasmic reticulum. This second route may supplement this pathway. All membrane-localized enzymes are coloured dark green in the image. First, dihydroxyacetone phosphate (or glycerone phosphate) from glycolysis is used by the cytosolic enzyme glycerol-3-phosphate dehydrogenase [NAD(+)] to synthesize sn-glycerol 3-phosphate. Second, the mitochondrial outer membrane enzyme glycerol-3-phosphate acyltransferase esterifies an acyl-group to the sn-1 position of sn-glycerol 3-phosphate to form 1-acyl-sn-glycerol 3-phosphate (lysophosphatidic acid or LPA). Third, the enzyme 1-acyl-sn-glycerol-3-phosphate acyltransferase converts LPA into phosphatidic acid (PA or 1,2-diacyl-sn-glycerol 3-phosphate) by esterifying an acyl-group to the sn-2 position of the glycerol backbone. PA is then transferred to the inner mitochondrial membrane to continue cardiolipin synthesis. Fourth, magnesium-dependent phosphatidate cytidylyltransferase catalyzes the conversion of PA into CDP-diacylglycerol. Fifth, CDP-diacylglycerol--glycerol-3-phosphate 3-phosphatidyltransferase synthesizes phosphatidylglycerophosphate (PGP). Sixth, phosphatidylglycerophosphatase and protein-tyrosine phosphatase dephosphorylates PGP to form phosphatidylglycerol (PG). Last, cardiolipin synthase catalyzes the synthesis of cardiolipin by transferring a phosphatidyl group from a second CDP-diacylglycerol to PG. It requires a divalent metal cation cofactor.

Reactions among these elements
1. Dihydroxyacetone phosphate + NADH => Glycerol 3-phosphate + NAD; catalysed by Glycerol-3-phosphate dehydrogenase [NAD(+)], cytoplasmic (GPD1)
2. Octanoyl-CoA + Glycerol 3-phosphate => Coenzyme A + LysoPA(8:0/0:0); catalysed by Glycerol-3-phosphate acyltransferase (GNPAT)
3. LysoPA(8:0/0:0) + Anteisoheptadecanoyl-CoA => Coenzyme A + PA(8:0/a-17:0); catalysed by 1-Acyl-sn-glycerol-3-phosphate acyltransferase epsilon

Proteins
Glycerol-3-phosphate dehydrogenase [NAD(+)], cytoplasmic (GPD1, Q5EA88); Glycerol-3-phosphate dehydrogenase [NAD(+)], cytoplasmic (GPD1, Q2HJE6); Phosphatidate cytidylyltransferase 2 (CDS2, A0JNC1); CDP-diacylglycerol--glycerol-3-phosphate 3-phosphatidyltransferase, mitochondrial (PGS1, Q2KJ28); Glycerol-3-phosphate acyltransferase; 1-Acyl-sn-glycerol-3-phosphate acyltransferase epsilon; Phosphatidylglycerophosphatase and protein-tyrosine phosphatase 1; Cardiolipin synthase

Genes in the diagram
GPAM, AGPAT4, PTPMT1, CRLS1

Metabolites
Anteisoheptadecanoyl-CoA; Coenzyme A; Cytidine monophosphate; Cytidine triphosphate; Dihydroxyacetone phosphate; Glycerol 3-phosphate; Hydrogen Ion; LysoPA(8:0/0:0); NAD; NADH; Octanoyl-CoA; PA(8:0/a-17:0); PG(16:0/16:0); Phosphate; Pyrophosphate; Water